Cardiolipin Biosynthesis CL(22:5(7Z,10Z,13Z,16Z,19Z)/14:0/18:4(6Z,9Z,12Z,15Z)/22:5(4Z,7Z,10Z,13Z,16Z)) (SMP0229835)

Organism: Homo sapiens
Category: Metabolite Pathway / Metabolic

Description:
Cardiolipin (CL) is an important component of the inner mitochondrial membrane where it constitutes about 20% of the total lipid composition. It is essential for the optimal function of numerous enzymes that are involved in mitochondrial energy metabolism (Wikipedia). Cardiolipin biosynthesis occurs mainly in the mitochondria, but there also exists an alternative synthesis route for CDP-diacylglycerol that takes place in the endoplasmic reticulum. This second route may supplement this pathway. All membrane-localized enzymes are coloured dark green in the image. First, dihydroxyacetone phosphate (or glycerone phosphate) from glycolysis is used by the cytosolic enzyme glycerol-3-phosphate dehydrogenase [NAD(+)] to synthesize sn-glycerol 3-phosphate. Second, the mitochondrial outer membrane enzyme glycerol-3-phosphate acyltransferase esterifies an acyl-group to the sn-1 position of sn-glycerol 3-phosphate to form 1-acyl-sn-glycerol 3-phosphate (lysophosphatidic acid or LPA). Third, the enzyme 1-acyl-sn-glycerol-3-phosphate acyltransferase converts LPA into phosphatidic acid (PA or 1,2-diacyl-sn-glycerol 3-phosphate) by esterifying an acyl-group to the sn-2 position of the glycerol backbone. PA is then transferred to the inner mitochondrial membrane to continue cardiolipin synthesis. Fourth, magnesium-dependent phosphatidate cytidylyltransferase catalyzes the conversion of PA into CDP-diacylglycerol. Fifth, CDP-diacylglycerol--glycerol-3-phosphate 3-phosphatidyltransferase synthesizes phosphatidylglycerophosphate (PGP). Sixth, phosphatidylglycerophosphatase and protein-tyrosine phosphatase dephosphorylates PGP to form phosphatidylglycerol (PG). Last, cardiolipin synthase catalyzes the synthesis of cardiolipin by transferring a phosphatidyl group from a second CDP-diacylglycerol to PG. It requires a divalent metal cation cofactor.

Proteins:
Glycerol-3-phosphate dehydrogenase [NAD(+)], cytoplasmic (GPD1, P21695); 1-Acyl-sn-glycerol-3-phosphate acyltransferase epsilon (AGPAT5, Q9NUQ2); Phosphatidate cytidylyltransferase 2 (CDS2, O95674); CDP-diacylglycerol--glycerol-3-phosphate 3-phosphatidyltransferase, mitochondrial (PGS1, Q32NB8); Phosphatidylglycerophosphatase and protein-tyrosine phosphatase 1 (PTPMT1, Q8WUK0); Cardiolipin synthase (CRLS1, Q9UJA2); Glycerol-3-phosphate acyltransferase

Genes in the diagram:
GPAM

Metabolites:
Clupanodonoyl-CoA; Coenzyme A; Cytidine monophosphate; Cytidine triphosphate; Dihydroxyacetone phosphate; Glycerol 3-phosphate; Hydrogen Ion; LysoPA(22:5(7Z,10Z,13Z,16Z,19Z)/0:0); NAD; NADH; PA(22:5(7Z,10Z,13Z,16Z,19Z)/14:0); PG(16:0/16:0); Phosphate; Pyrophosphate; Tetradecanoyl-CoA ; Water

Reactions among these elements:
1. Dihydroxyacetone phosphate + NADH => Glycerol 3-phosphate + NAD; catalysed by Glycerol-3-phosphate dehydrogenase [NAD(+)], cytoplasmic (GPD1)
2. Clupanodonoyl-CoA + Glycerol 3-phosphate => Coenzyme A + LysoPA(22:5(7Z,10Z,13Z,16Z,19Z)/0:0); catalysed by Glycerol-3-phosphate acyltransferase (GPAM)

References:
PMID 16678169, PMID 21173190, PMID 22409430, PMID 18238778, PMID 16460752, PMID 24549054, PMID 7772607, PMID 14702039, PMID 17974005